One subsystem of TRUNC_070 (petemeng/metagenomics-best-practices), a genome-scale metabolic model of an organism or community that the file does not name: 3 reactions and 1 gene.

reaction | equation | compartment | EC | gene rule | PMID
vanillin:NAD oxidoreductase | H2O + NAD + Vanillin -> 2 H+ + NADH + Vanillate | cytosol | 1.2.1.67 | TRUNC_070__k141_48685_4 | -
G6PDH1 | NAD + D-glucose-6-phosphate -> H+ + NADH + 6-phospho-D-glucono-1-5-lactone | cytosol | 1.2.1.67 | TRUNC_070__k141_48685_4 | -
Vanillin: NAD oxidoreductase (34dhbald) | H2O + NAD + Protocatechualdehyde <-> H+ + NADH + Protocatechuate | cytosol | 1.2.1.67 | TRUNC_070__k141_48685_4 | -

Subsystem: vanillin and vanillate degradation I